GCA_900537995.1 (dienerlab/2026_strain_course): ammonia assimilation cycle II
Organism: an organism or community that the file does not name
5 reactions and 7 genes.

1. glutamine synthetase, putative, EC 6.3.1.2
   NH3 + ATP + Undecaprenyl-diphospho-N-acetylmuramoyl-(N-acetylglucosamine)-L-alanyl-D-glutamyl-L-lysyl-D-alanyl-D-alanine -> Phosphate + H+ + ADP + Undecaprenyl-diphospho-N-acetylmuramoyl-(N-acetylglucosamine)-L-alanyl-D-glutaminyl-L-lysyl-D-alanyl-D-alanine  (cytosol)
   Genes: LR027880_1_2886 or LR027880_1_569

2. glutamine synthetase, putative, EC 6.3.1.2
   NH3 + ATP + Undecaprenyl-diphospho-N-acetylmuramoyl--N-acetylglucosamine-L-ala-D-glu-meso-2-6-diaminopimeloyl-D-ala-D-ala -> Phosphate + H+ + ADP + Undecaprenyl-diphospho-N-acetylmuramoyl-(N-acetylglucosamine)-L-alanyl-D-glutaminyl-meso-2,6-diaminopimeloyl-D-alanyl-D-alanine  (cytosol)
   Genes: LR027880_1_2886 or LR027880_1_569

3. L-Glutamate:NADP+ oxidoreductase (deaminating), EC 1.4.1.3, 1.4.1.4
   H2O + NADP + L-Glutamate <-> H+ + NH3 + NADPH + 2-Oxoglutarate  (cytosol)
   Genes: ((LR027880_1_1580 or LR027880_1_2629 or LR027880_1_2953) and LR027880_1_2954) or LR027880_1_326

4. L-Glutamate:ferredoxin oxidoreductase (transaminating), EC 1.4.7.1
   2 H+ + 2-Oxoglutarate + L-Glutamine + 2 Reducedferredoxin -> 2 L-Glutamate + 2 Oxidizedferredoxin  (cytosol)
   Genes: LR027880_1_2954

5. L-Glutamate:ammonia ligase (ADP-forming), EC 6.3.1.2
   NH3 + ATP + L-Glutamate -> Phosphate + H+ + ADP + L-Glutamine  (cytosol)
   Genes: LR027880_1_2886 or LR027880_1_569